3,4,6-trichlorocatechol degradation in an organism or community that the file does not name
Subsystem of AOryzifermentans (Anna-cell/mimeco), a genome-scale metabolic model of an organism or community that the file does not name. It holds 3 reactions and 5 genes.

1. 3-oxoadipate:NAD+ oxidoreductase, EC 1.3.1.32
   H+ + NADH + Maleylacetate → NAD + 3-Oxoadipate  (cytosol)
   Genes: WP_006116615.1 or WP_063353568.1 or WP_089179393.1 or WP_089179402.1 or WP_089179531.1
   KEGG R02988; MetaNetX MNXR107871

2. 3-oxoadipate:NADP+ oxidoreductase, EC 1.3.1.32
   H+ + NADPH + Maleylacetate → NADP + 3-Oxoadipate  (cytosol)
   Genes: WP_006116615.1 or WP_063353568.1 or WP_089179393.1 or WP_089179402.1 or WP_089179531.1
   KEGG R02989; MetaNetX MNXR107872

3. maleylacetate reductase, EC 1.3.1.32
   H+ + NADH + 5-Methylmaleylacetate → NAD + 2-Methyl-3-oxoadipate  (cytosol)
   Genes: WP_006116615.1 or WP_063353568.1 or WP_089179393.1 or WP_089179402.1 or WP_089179531.1

Genes: WP_006116615.1, WP_063353568.1, WP_089179393.1, WP_089179402.1, WP_089179531.1